A KEGG organism pathway
Organism: Moraxella sp. DOX410 (Prokaryotes > Bacteria > other Gammaproteobacteria > Moraxella)
Genes are placed on KEGG's reference pathway by orthology. The organism may not use every step.
Only part of this genome's gene assignments is listed here.

Reaction sequence 1
1) Oxaloacetate + Propanoyl-CoA <=> 2-Methylcitrate. 2-Methylcitrate + CoA <=> Propanoyl-CoA + Oxaloacetate + H2O (R00931, EC 2.3.3.5). Catalysed by 2-methylcitrate synthase: prpC (RNZ41_04250).
2) 2-Methylcitrate <=> 2-Methyl-trans-aconitate. 2-Methylcitrate <=> 2-Methyl-trans-aconitate + H2O (R11263, EC 4.2.1.117). Catalysed by 2-methylcitrate dehydratase (2-methyl-trans-aconitate forming): acnD (RNZ41_04245).
3) 2-Methyl-trans-aconitate <=> (Z)-But-2-ene-1,2,3-tricarboxylate (R11264, EC 5.3.3.-). Catalysed by 2-methylaconitate isomerase: prpF (RNZ41_05835).
4) (Z)-But-2-ene-1,2,3-tricarboxylate <=> (2S,3R)-3-Hydroxybutane-1,2,3-tricarboxylate. (2S,3R)-3-Hydroxybutane-1,2,3-tricarboxylate <=> (Z)-But-2-ene-1,2,3-tricarboxylate + H2O (R04425, EC 4.2.1.99). Catalysed by aconitate hydratase 2 / 2-methylisocitrate dehydratase: acnB (RNZ41_04620).
5) (2S,3R)-3-Hydroxybutane-1,2,3-tricarboxylate <=> Succinate. (2S,3R)-3-Hydroxybutane-1,2,3-tricarboxylate <=> Pyruvate + Succinate (R00409, EC 4.1.3.30). Catalysed by methylisocitrate lyase: prpB (RNZ41_04255).
6) Succinate <=> Fumarate. Quinone + Succinate <=> Hydroquinone + Fumarate (R02164, EC 1.3.5.1). Catalysed by succinate dehydrogenase flavoprotein subunit: sdhA (RNZ41_01185); succinate dehydrogenase iron-sulfur subunit: RNZ41_01190; succinate dehydrogenase cytochrome b subunit: sdhC (RNZ41_01175); succinate dehydrogenase membrane anchor subunit: sdhD (RNZ41_01180).
7) Fumarate <=> (S)-Malate. (S)-Malate <=> Fumarate + H2O (R01082, EC 4.2.1.2). Catalysed by fumarate hydratase, class II: fumC (RNZ41_00575).
8) (S)-Malate <=> Oxaloacetate. (S)-Malate + NAD+ <=> Oxaloacetate + NADH + H+ (R00342, EC 1.1.1.37). Catalysed by malate dehydrogenase: RNZ41_02690.

Reaction sequence 2 (genes listed for only part of it)
1) D-Fructose 6-phosphate + D-Glyceraldehyde 3-phosphate <=> D-Erythrose 4-phosphate + D-Xylulose 5-phosphate (R01067, EC 2.2.1.1). Catalysed by transketolase: tkt (RNZ41_05805).
2) D-Erythrose 4-phosphate + D-Fructose 6-phosphate <=> Sedoheptulose 7-phosphate + D-Glyceraldehyde 3-phosphate. Reaction R08575.
3) Sedoheptulose 7-phosphate + D-Glyceraldehyde 3-phosphate <=> D-Ribose 5-phosphate + D-Xylulose 5-phosphate (R01641, EC 2.2.1.1). Catalysed by transketolase: tkt.
4) D-Xylulose 5-phosphate <=> D-Ribulose 5-phosphate. D-Ribulose 5-phosphate <=> D-Xylulose 5-phosphate (R01529, EC 5.1.3.1). Catalysed by ribulose-phosphate 3-epimerase: rpe (RNZ41_07510).
5) D-Ribulose 5-phosphate <=> D-Ribose 5-phosphate. D-Ribose 5-phosphate <=> D-Ribulose 5-phosphate (R01056, EC 5.3.1.6). Catalysed by ribose 5-phosphate isomerase A: rpiA (RNZ41_06440).

Reaction sequence 3
1) Nitrate <=> Nitrite. Nitrite + Acceptor + H2O <=> Nitrate + Reduced acceptor (R00798, EC 1.7.99.-). Catalysed by nitrate reductase / nitrite oxidoreductase, beta subunit: narH (RNZ41_11260); assimilatory nitrate reductase catalytic subunit: RNZ41_08410; nitrate reductase gamma subunit: narI (RNZ41_11270). Alternatively: Nitrate + Hydroquinone <=> Nitrite + Quinone + H2O (R09497, EC 1.7.5.1). Catalysed by nitrate reductase / nitrite oxidoreductase, beta subunit: narH; nitrate reductase gamma subunit: narI.
2) Nitrite <=> Ammonia. Ammonia + 3 NAD+ + 2 H2O <=> Nitrite + 3 NADH + 3 H+ (R00787, EC 1.7.1.15). Catalysed by nitrite reductase (NADH) large subunit: nirB (RNZ41_08430), nirB (RNZ41_11165); nitrite reductase (NADH) small subunit: nirD (RNZ41_08435), nirD (RNZ41_11170).

Reaction sequence 4
1) Acetyl-CoA <=> Acetyl phosphate. Acetyl-CoA + Orthophosphate <=> CoA + Acetyl phosphate (R00230, EC 2.3.1.8). Catalysed by phosphate acetyltransferase: RNZ41_08285; phosphate acetyltransferase: pta (RNZ41_02915).
2) Acetyl phosphate <=> Acetate. ATP + Acetate <=> ADP + Acetyl phosphate (R00315, EC 2.7.2.1). Catalysed by acetate kinase: RNZ41_08290.

Reaction sequence 5 (genes listed for only part of it)
1) beta-D-Glucose 6-phosphate <=> D-Glucono-1,5-lactone 6-phosphate. Reaction R02736 or R10907.
2) D-Glucono-1,5-lactone 6-phosphate <=> 6-Phospho-D-gluconate. Reaction R02035.
3) 6-Phospho-D-gluconate <=> D-Ribulose 5-phosphate. Reaction R01528 or R10221.
4) D-Ribulose 5-phosphate <=> D-Xylulose 5-phosphate. Reaction R01529 (rpe), as in step 4 of reaction sequence 2.
5) From the product of step 3: D-Ribulose 5-phosphate <=> D-Ribose 5-phosphate. Reaction R01056 (rpiA), as in step 5 of reaction sequence 2.
6) D-Ribose 5-phosphate + D-Xylulose 5-phosphate <=> Sedoheptulose 7-phosphate + D-Glyceraldehyde 3-phosphate. Reaction R01641 (tkt), as in step 3 of reaction sequence 2.
7) Sedoheptulose 7-phosphate + D-Glyceraldehyde 3-phosphate <=> D-Erythrose 4-phosphate + D-Fructose 6-phosphate. Reaction R08575.
8) D-Erythrose 4-phosphate + D-Xylulose 5-phosphate <=> D-Fructose 6-phosphate + D-Glyceraldehyde 3-phosphate. Reaction R01067 (tkt), as in step 1 of reaction sequence 2.
9) D-Fructose 6-phosphate <=> alpha-D-Glucose 6-phosphate. alpha-D-Glucose 6-phosphate <=> D-Fructose 6-phosphate (R13199, EC 5.3.1.9). Catalysed by glucose-6-phosphate isomerase: pgi (RNZ41_01225).
10) alpha-D-Glucose 6-phosphate <=> beta-D-Glucose 6-phosphate (R02739, EC 5.3.1.9). Catalysed by glucose-6-phosphate isomerase: pgi.

Reaction sequence 6 (genes listed for only part of it)
1) Phosphoenolpyruvate <=> Oxaloacetate. Orthophosphate + Oxaloacetate <=> H2O + Phosphoenolpyruvate + CO2 (R00345, EC 4.1.1.31). Catalysed by phosphoenolpyruvate carboxylase: ppc (RNZ41_06255).
2) Oxaloacetate <=> (S)-Malate. Reaction R00343.
3) (S)-Malate <=> Pyruvate + CO2. (S)-Malate + NADP+ <=> Pyruvate + CO2 + NADPH + H+ (R00216, EC 1.1.1.40). Catalysed by malate dehydrogenase (oxaloacetate-decarboxylating)(NADP+): RNZ41_05730.
4) Pyruvate <=> Phosphoenolpyruvate. Reaction R00206.

Further reactions
* Acetyl-CoA <=> Malonyl-CoA. ATP + Acetyl-CoA + HCO3- <=> ADP + Orthophosphate + Malonyl-CoA (R00742, EC 6.4.1.2). Catalysed by acetyl-CoA carboxylase, biotin carboxylase subunit: accC (RNZ41_05750); acetyl-CoA carboxylase carboxyl transferase subunit alpha: RNZ41_01660; acetyl-CoA carboxylase carboxyl transferase subunit beta: accD (RNZ41_08155); acetyl-CoA carboxylase biotin carboxyl carrier protein: accB (RNZ41_05745).
* 3-Hydroxypropionyl-CoA <=> Propenoyl-CoA. 3-Hydroxypropionyl-CoA <=> Propenoyl-CoA + H2O (R03045, EC 4.2.1.17). Catalysed by 3-hydroxyacyl-CoA dehydrogenase / enoyl-CoA hydratase / 3-hydroxybutyryl-CoA epimerase: RNZ41_01890; 3-hydroxyacyl-CoA dehydrogenase / enoyl-CoA hydratase / 3-hydroxybutyryl-CoA epimerase / enoyl-CoA isomerase: fadB (RNZ41_02190).
* Crotonoyl-CoA <=> (S)-3-Hydroxybutanoyl-CoA. (S)-3-Hydroxybutanoyl-CoA <=> Crotonoyl-CoA + H2O (R03026, EC 4.2.1.17). Catalysed by 3-hydroxyacyl-CoA dehydrogenase / enoyl-CoA hydratase / 3-hydroxybutyryl-CoA epimerase: RNZ41_01890; 3-hydroxyacyl-CoA dehydrogenase / enoyl-CoA hydratase / 3-hydroxybutyryl-CoA epimerase / enoyl-CoA isomerase: fadB.
* (S)-3-Hydroxybutanoyl-CoA <=> Acetoacetyl-CoA. (S)-3-Hydroxybutanoyl-CoA + NAD+ <=> Acetoacetyl-CoA + NADH + H+ (R01975, EC 1.1.1.35). Catalysed by 3-hydroxyacyl-CoA dehydrogenase / enoyl-CoA hydratase / 3-hydroxybutyryl-CoA epimerase: RNZ41_01890; 3-hydroxyacyl-CoA dehydrogenase / enoyl-CoA hydratase / 3-hydroxybutyryl-CoA epimerase / enoyl-CoA isomerase: fadB.
* Acetoacetyl-CoA <=> Acetyl-CoA. 2 Acetyl-CoA <=> CoA + Acetoacetyl-CoA (R00238, EC 2.3.1.16, 2.3.1.9). Catalysed by acetyl-CoA C-acetyltransferase: RNZ41_04690; acetyl-CoA acyltransferase: fadA (RNZ41_02195).
* Succinate <=> Succinyl-CoA. ATP + Succinate + CoA <=> ADP + Orthophosphate + Succinyl-CoA (R00405, EC 6.2.1.5). Catalysed by succinyl-CoA synthetase alpha subunit: sucD (RNZ41_01215); succinyl-CoA synthetase beta subunit: sucC (RNZ41_01210).
* Isocitrate <=> cis-Aconitate. Isocitrate <=> cis-Aconitate + H2O (R01900, EC 4.2.1.3). Catalysed by aconitate hydratase 2 / 2-methylisocitrate dehydratase: acnB.
* cis-Aconitate <=> Citrate. Citrate <=> cis-Aconitate + H2O (R01325, EC 4.2.1.3). Catalysed by aconitate hydratase 2 / 2-methylisocitrate dehydratase: acnB.
* Oxaloacetate + Acetyl-CoA <=> Citrate. Citrate + CoA <=> Acetyl-CoA + H2O + Oxaloacetate (R00351, EC 2.3.3.1, 2.3.3.5). Catalysed by citrate synthase: gltA (RNZ41_01170); 2-methylcitrate synthase: prpC.
* 2-Oxoglutarate <=> L-Glutamate. L-Glutamate + NADP+ + H2O <=> 2-Oxoglutarate + Ammonia + NADPH + H+ (R00248, EC 1.4.1.13, 1.4.1.4). Catalysed by glutamate dehydrogenase (NADP+): gdhA (RNZ41_00080); glutamate synthase (NADPH) large chain: gltB (RNZ41_08040).
* D-Glyceraldehyde 3-phosphate <=> Glycerone phosphate (R01015, EC 5.3.1.1). Catalysed by triosephosphate isomerase (TIM): tpiA (RNZ41_01115).
* D-Glyceraldehyde 3-phosphate + Glycerone phosphate <=> D-Fructose 1,6-bisphosphate. D-Fructose 1,6-bisphosphate <=> Glycerone phosphate + D-Glyceraldehyde 3-phosphate (R01068, EC 4.1.2.13). Catalysed by fructose-bisphosphate aldolase, class II: fba (RNZ41_05760).
* D-Erythrose 4-phosphate + Glycerone phosphate <=> Sedoheptulose 1,7-bisphosphate. Sedoheptulose 1,7-bisphosphate <=> Glycerone phosphate + D-Erythrose 4-phosphate (R01829, EC 4.1.2.13). Catalysed by fructose-bisphosphate aldolase, class II: fba.
* L-Lysine <=> D-Lysine (R00460, EC 5.1.1.10). Catalysed by amino-acid racemase: alr (RNZ41_04560).
* Glycine <=> L-Serine. 5,10-Methylenetetrahydrofolate + Glycine + H2O <=> Tetrahydrofolate + L-Serine (R00945, EC 2.1.2.1). Catalysed by glycine hydroxymethyltransferase: glyA (RNZ41_09415).
* 2-Phospho-D-glycerate <=> Phosphoenolpyruvate. 2-Phospho-D-glycerate <=> Phosphoenolpyruvate + H2O (R00658, EC 4.2.1.11). Catalysed by enolase 1/2/3: eno (RNZ41_08760).
* 5-Carboxy-2-pentenoyl-CoA <=> (3S)-3-Hydroxyadipyl-CoA. 5-Carboxy-2-pentenoyl-CoA + H2O <=> (3S)-3-Hydroxyadipyl-CoA (R06942, EC 4.2.1.17). Catalysed by 3-hydroxyacyl-CoA dehydrogenase / enoyl-CoA hydratase / 3-hydroxybutyryl-CoA epimerase: RNZ41_01890; 3-hydroxyacyl-CoA dehydrogenase / enoyl-CoA hydratase / 3-hydroxybutyryl-CoA epimerase / enoyl-CoA isomerase: fadB.
* (3S)-3-Hydroxyadipyl-CoA <=> 3-Oxoadipyl-CoA. (3S)-3-Hydroxyadipyl-CoA + NAD+ <=> 3-Oxoadipyl-CoA + NADH + H+ (R06941, EC 1.1.1.35). Catalysed by 3-hydroxyacyl-CoA dehydrogenase / enoyl-CoA hydratase / 3-hydroxybutyryl-CoA epimerase: RNZ41_01890; 3-hydroxyacyl-CoA dehydrogenase / enoyl-CoA hydratase / 3-hydroxybutyryl-CoA epimerase / enoyl-CoA isomerase: fadB.
* 3-Oxoadipyl-CoA <=> Succinyl-CoA. Succinyl-CoA + Acetyl-CoA <=> CoA + 3-Oxoadipyl-CoA (R00829, EC 2.3.1.16). Catalysed by acetyl-CoA acyltransferase: fadA.
* 10-Formyltetrahydrofolate <=> 5,10-Methenyltetrahydrofolate. 5,10-Methenyltetrahydrofolate + H2O <=> 10-Formyltetrahydrofolate + H+ (R01655, EC 3.5.4.9). Catalysed by methylenetetrahydrofolate dehydrogenase (NADP+) / methenyltetrahydrofolate cyclohydrolase: folD (RNZ41_03880).
* 5,10-Methenyltetrahydrofolate <=> 5,10-Methylenetetrahydrofolate. 5,10-Methylenetetrahydrofolate + NADP+ <=> 5,10-Methenyltetrahydrofolate + NADPH (R01220, EC 1.5.1.5). Catalysed by methylenetetrahydrofolate dehydrogenase (NADP+) / methenyltetrahydrofolate cyclohydrolase: folD.
* 5,10-Methylenetetrahydrofolate <=> 5-Methyltetrahydrofolate. 5-Methyltetrahydrofolate + NAD+ <=> 5,10-Methylenetetrahydrofolate + NADH + H+ (R07168, EC 1.5.1.54). Catalysed by methylenetetrahydrofolate reductase (NADH): metF (RNZ41_06675).
* (2R)-3-Sulfolactate <=> 3-Sulfopyruvate. (2R)-3-Sulfolactate + NAD+ <=> 3-Sulfopyruvate + NADH + H+ (R07136, EC 1.1.1.37). Catalysed by malate dehydrogenase: RNZ41_02690.
* 4-Phospho-L-aspartate <=> L-Aspartate 4-semialdehyde. L-Aspartate 4-semialdehyde + Orthophosphate + NADP+ <=> 4-Phospho-L-aspartate + NADPH + H+ (R02291, EC 1.2.1.11). Catalysed by aspartate-semialdehyde dehydrogenase: asd (RNZ41_07525).
* Sulfate <=> Adenylyl sulfate. ATP + Sulfate <=> Diphosphate + Adenylyl sulfate (R00529, EC 2.7.7.4). Catalysed by sulfate adenylyltransferase: sat (RNZ41_05060).
* (S)-Malate <=> Glyoxylate. (S)-Malate + CoA <=> Acetyl-CoA + H2O + Glyoxylate (R00472, EC 2.3.3.9). Catalysed by malate synthase: RNZ41_08815.
* Pyruvate <=> Acetyl-CoA. Pyruvate + CoA + NAD+ <=> Acetyl-CoA + CO2 + NADH + H+ (R00209, EC 1.2.1.104). Catalysed by pyruvate dehydrogenase E1 component: aceE (RNZ41_05380); dihydrolipoyl dehydrogenase: lpdA (RNZ41_01205).
* L-Glutamate <=> L-Glutamine. 2 L-Glutamate + NADP+ <=> L-Glutamine + 2-Oxoglutarate + NADPH + H+ (R00114, EC 1.4.1.13). Catalysed by glutamate synthase (NADPH) large chain: gltB.
* 2-Oxoglutarate <=> Succinyl-CoA. 2-Oxoglutarate + CoA + NAD+ <=> Succinyl-CoA + CO2 + NADH + H+ (R08549, EC 1.2.1.105). Catalysed by dihydrolipoyl dehydrogenase: lpdA; 2-oxoglutarate dehydrogenase E2 component (dihydrolipoamide succinyltransferase): odhB (RNZ41_01200).
* L-Glutamate <=> L-Glutamyl-tRNA(Glu). tRNA(Glu) + L-Glutamate + ATP <=> L-Glutamyl-tRNA(Glu) + Diphosphate + AMP (R05578, EC 6.1.1.17). Catalysed by glutamyl-tRNA synthetase: gltX (RNZ41_00815).
* L-Glutamyl-tRNA(Glu) <=> (S)-4-Amino-5-oxopentanoate. L-Glutamyl-tRNA(Glu) + NADPH + H+ <=> (S)-4-Amino-5-oxopentanoate + tRNA(Glu) + NADP+ (R04109, EC 1.2.1.70). Catalysed by glutamyl-tRNA reductase: hemA (RNZ41_00290).
* (S)-4-Amino-5-oxopentanoate <=> 5-Aminolevulinate. 5-Aminolevulinate <=> (S)-4-Amino-5-oxopentanoate (R02272, EC 5.4.3.8). Catalysed by glutamate-1-semialdehyde 2,1-aminomutase: hemL (RNZ41_02050).
* 5-Aminolevulinate <=> Porphobilinogen. 2 5-Aminolevulinate <=> Porphobilinogen + 2 H2O (R00036, EC 4.2.1.24). Catalysed by porphobilinogen synthase: hemB (RNZ41_07685).
* Porphobilinogen <=> Hydroxymethylbilane. 4 Porphobilinogen + H2O <=> Hydroxymethylbilane + 4 Ammonia (R00084, EC 2.5.1.61). Catalysed by hydroxymethylbilane synthase: hemC (RNZ41_00705).
* Uroporphyrinogen III <=> Precorrin 2. 2 S-Adenosyl-L-methionine + Uroporphyrinogen III <=> 2 S-Adenosyl-L-homocysteine + Precorrin 2 (R03194, EC 2.1.1.107). Catalysed by uroporphyrin-III C-methyltransferase / precorrin-2 dehydrogenase / sirohydrochlorin ferrochelatase: cysG (RNZ41_05080), cobA (RNZ41_08440); uroporphyrin-III C-methyltransferase: cobA (RNZ41_11175).
* Precorrin 2 <=> Sirohydrochlorin. Precorrin 2 + NAD+ <=> Sirohydrochlorin + NADH + H+ (R03947, EC 1.3.1.76). Catalysed by uroporphyrin-III C-methyltransferase / precorrin-2 dehydrogenase / sirohydrochlorin ferrochelatase: cysG, cobA.
* 3-Phospho-D-glycerate <=> 3-Phosphonooxypyruvate. 3-Phospho-D-glycerate + NAD+ <=> 3-Phosphonooxypyruvate + NADH + H+ (R01513, EC 1.1.1.95). Catalysed by D-3-phosphoglycerate dehydrogenase / 2-oxoglutarate reductase: serA (RNZ41_09995).
* L-Serine <=> O-Acetyl-L-serine. L-Serine + Acetyl-CoA <=> O-Acetyl-L-serine + CoA (R00586, EC 2.3.1.30). Catalysed by serine O-acetyltransferase: cysE (RNZ41_04430).
* Hydrogen sulfide + O-Acetyl-L-serine <=> Acetate + L-Cysteine. O-Acetyl-L-serine + Hydrogen sulfide <=> L-Cysteine + Acetate (R00897, EC 2.5.1.47). Catalysed by cysteine synthase: cysK (RNZ41_04360).
* L-Serine <=> 5,10-Methylenetetrahydromethanopterin. L-Serine + 5,6,7,8-Tetrahydromethanopterin <=> 5,10-Methylenetetrahydromethanopterin + Glycine + H2O (R09099, EC 2.1.2.1). Catalysed by glycine hydroxymethyltransferase: glyA.
* 2-Phospho-D-glycerate <=> 3-Phospho-D-glycerate (R01518, EC 5.4.2.12). Catalysed by 2,3-bisphosphoglycerate-independent phosphoglycerate mutase: gpmI (RNZ41_04420).
* alpha-D-Glucose 6-phosphate <=> beta-D-Fructose 6-phosphate (R02740, EC 5.3.1.9). Catalysed by glucose-6-phosphate isomerase: pgi.
* S-(Hydroxymethyl)glutathione <=> S-Formylglutathione. S-(Hydroxymethyl)glutathione + NAD+ <=> S-Formylglutathione + NADH + H+ (R06983, EC 1.1.1.284). Catalysed by S-(hydroxymethyl)glutathione dehydrogenase / alcohol dehydrogenase: RNZ41_00875.
* S-Formylglutathione <=> Formate. S-Formylglutathione + H2O <=> Formate + Glutathione (R00527, EC 3.1.2.12). Catalysed by S-formylglutathione hydrolase: fghA (RNZ41_00870).
* L-Aspartate 4-semialdehyde <=> (2S,4S)-4-Hydroxy-2,3,4,5-tetrahydrodipicolinate. L-Aspartate 4-semialdehyde + Pyruvate <=> (2S,4S)-4-Hydroxy-2,3,4,5-tetrahydrodipicolinate + H2O (R10147, EC 4.3.3.7). Catalysed by 4-hydroxy-tetrahydrodipicolinate synthase: dapA (RNZ41_09030).
* 3-Hydroxypimeloyl-CoA <=> 3-Oxopimeloyl-CoA. 3-Hydroxypimeloyl-CoA + NAD+ <=> 3-Oxopimeloyl-CoA + NADH + H+ (R05305, EC 1.1.1.35). Catalysed by 3-hydroxyacyl-CoA dehydrogenase / enoyl-CoA hydratase / 3-hydroxybutyryl-CoA epimerase: RNZ41_01890; 3-hydroxyacyl-CoA dehydrogenase / enoyl-CoA hydratase / 3-hydroxybutyryl-CoA epimerase / enoyl-CoA isomerase: fadB.
* 3-Oxopimeloyl-CoA <=> Glutaryl-CoA. 3-Oxopimeloyl-CoA + CoA <=> Glutaryl-CoA + Acetyl-CoA (R05586, EC 2.3.1.16). Catalysed by acetyl-CoA acyltransferase: fadA.
* 5-Hydroxyisourate <=> 5-Hydroxy-2-oxo-4-ureido-2,5-dihydro-1H-imidazole-5-carboxylate. 5-Hydroxyisourate + H2O <=> 5-Hydroxy-2-oxo-4-ureido-2,5-dihydro-1H-imidazole-5-carboxylate (R06601, EC 3.5.2.17). Catalysed by 5-hydroxyisourate hydrolase: uraH (RNZ41_10895).
* (S)-Allantoin <=> Allantoate. (S)-Allantoin + H2O <=> Allantoate (R02425, EC 3.5.2.5). Catalysed by allantoinase: puuE (RNZ41_10920).
* Allantoate <=> (S)-Ureidoglycolate + Urea. Allantoate + H2O <=> (S)-Ureidoglycolate + Urea (R02422, EC 3.5.3.4). Catalysed by allantoicase: alc (RNZ41_10915).
* Urea <=> HCO3- + Ammonia. Urea + 2 H2O <=> HCO3- + 2 Ammonia (R13420, EC 3.5.1.5). Catalysed by urease subunit alpha: ureC (RNZ41_00525); urease subunit gamma: ureA (RNZ41_00520).
* Ammonia <=> L-Glutamine. ATP + L-Glutamate + Ammonia <=> ADP + Orthophosphate + L-Glutamine (R00253, EC 6.3.1.2). Catalysed by glutamine synthetase: glnA (RNZ41_06495).
* Urate <=> 5-Hydroxyisourate. Urate + NADH + H+ + Oxygen <=> 5-Hydroxyisourate + NAD+ + H2O (R09514, EC 1.14.13.113). Catalysed by FAD-dependent urate hydroxylase: hpxO (RNZ41_10885).
* O-Phospho-L-serine <=> L-Serine. O-Phospho-L-serine + H2O <=> L-Serine + Orthophosphate (R00582, EC 3.1.3.3). Catalysed by phosphoserine phosphatase: serB (RNZ41_09010).
* (R)-Lactate <=> Pyruvate. (R)-Lactate + NAD+ <=> Pyruvate + NADH + H+ (R00704, EC 1.1.1.28). Catalysed by D-lactate dehydrogenase (quinone): dld (RNZ41_06680).
* Ethanol <=> Acetaldehyde. Ethanol + NAD+ <=> Acetaldehyde + NADH + H+ (R00754, EC 1.1.1.1). Catalysed by S-(hydroxymethyl)glutathione dehydrogenase / alcohol dehydrogenase: RNZ41_00875.
* D-Fructose 1-phosphate <=> Glycerone phosphate. D-Fructose 1-phosphate <=> Glycerone phosphate + D-Glyceraldehyde (R02568, EC 4.1.2.13). Catalysed by fructose-bisphosphate aldolase, class II: fba.
* Pyridoxamine <=> Pyridoxal. Pyridoxamine + H2O + Oxygen <=> Pyridoxal + Ammonia + Hydrogen peroxide (R01710, EC 1.4.3.5). Catalysed by pyridoxamine 5'-phosphate oxidase: pdxH (RNZ41_05925).
* Pyridoxine <=> Pyridoxal. Pyridoxine + Oxygen <=> Pyridoxal + Hydrogen peroxide (R01711, EC 1.4.3.5). Catalysed by pyridoxamine 5'-phosphate oxidase: pdxH.
* O-Phospho-L-homoserine <=> L-Threonine. O-Phospho-L-homoserine + H2O <=> L-Threonine + Orthophosphate (R01466, EC 4.2.3.1). Catalysed by threonine synthase: thrC (RNZ41_00055).
* L-Homoserine <=> O-Succinyl-L-homoserine. Succinyl-CoA + L-Homoserine <=> CoA + O-Succinyl-L-homoserine (R01777, EC 2.3.1.46). Catalysed by homoserine O-acetyltransferase/O-succinyltransferase: RNZ41_09670.
* N-Succinyl-LL-2,6-diaminoheptanedioate <=> LL-2,6-Diaminoheptanedioate. N-Succinyl-LL-2,6-diaminoheptanedioate + H2O <=> Succinate + LL-2,6-Diaminoheptanedioate (R02734, EC 3.5.1.18). Catalysed by succinyl-diaminopimelate desuccinylase: dapE (RNZ41_05420).
* LL-2,6-Diaminoheptanedioate <=> meso-2,6-Diaminoheptanedioate (R02735, EC 5.1.1.7). Catalysed by diaminopimelate epimerase: dapF (RNZ41_02935).
* meso-2,6-Diaminoheptanedioate <=> L-Lysine. meso-2,6-Diaminoheptanedioate <=> L-Lysine + CO2 (R00451, EC 4.1.1.20). Catalysed by diaminopimelate decarboxylase: lysA (RNZ41_02930).
* 7-Methyl-3-oxo-6-octenoyl-CoA <=> 5-Methylhex-4-enoyl-CoA + Acetyl-CoA. 7-Methyl-3-oxo-6-octenoyl-CoA + CoA <=> 5-Methylhex-4-enoyl-CoA + Acetyl-CoA (R08091, EC 2.3.1.16). Catalysed by acetyl-CoA acyltransferase: fadA.
* (2E)-5-Methylhexa-2,4-dienoyl-CoA <=> 3-Hydroxy-5-methylhex-4-enoyl-CoA. (2E)-5-Methylhexa-2,4-dienoyl-CoA + H2O <=> 3-Hydroxy-5-methylhex-4-enoyl-CoA (R08093, EC 4.2.1.17). Catalysed by 3-hydroxyacyl-CoA dehydrogenase / enoyl-CoA hydratase / 3-hydroxybutyryl-CoA epimerase: RNZ41_01890; 3-hydroxyacyl-CoA dehydrogenase / enoyl-CoA hydratase / 3-hydroxybutyryl-CoA epimerase / enoyl-CoA isomerase: fadB.
* 3-Hydroxy-5-methylhex-4-enoyl-CoA <=> 5-Methyl-3-oxo-4-hexenoyl-CoA. 3-Hydroxy-5-methylhex-4-enoyl-CoA + NAD+ <=> 5-Methyl-3-oxo-4-hexenoyl-CoA + NADH + H+ (R08094, EC 1.1.1.35). Catalysed by 3-hydroxyacyl-CoA dehydrogenase / enoyl-CoA hydratase / 3-hydroxybutyryl-CoA epimerase: RNZ41_01890; 3-hydroxyacyl-CoA dehydrogenase / enoyl-CoA hydratase / 3-hydroxybutyryl-CoA epimerase / enoyl-CoA isomerase: fadB.
* 5-Methyl-3-oxo-4-hexenoyl-CoA <=> 3-Methylcrotonyl-CoA. 5-Methyl-3-oxo-4-hexenoyl-CoA + CoA <=> 3-Methylcrotonyl-CoA + Acetyl-CoA (R08095, EC 2.3.1.16). Catalysed by acetyl-CoA acyltransferase: fadA.
* O-Phospho-L-serine <=> 3-Phosphonooxypyruvate. O-Phospho-L-serine + 2-Oxoglutarate <=> 3-Phosphonooxypyruvate + L-Glutamate (R04173, EC 2.6.1.52). Catalysed by phosphoserine aminotransferase: serC (RNZ41_03820).
* 2,3,4,5-Tetrahydrodipicolinate <=> (2S,4S)-4-Hydroxy-2,3,4,5-tetrahydrodipicolinate. 2,3,4,5-Tetrahydrodipicolinate + NAD+ + H2O <=> (2S,4S)-4-Hydroxy-2,3,4,5-tetrahydrodipicolinate + NADH + H+ (R04198, EC 1.17.1.8). Catalysed by 4-hydroxy-tetrahydrodipicolinate reductase: dapB (RNZ41_00110).
* 2,3,4,5-Tetrahydrodipicolinate <=> (2S,4S)-4-Hydroxy-2,3,4,5-tetrahydrodipicolinate. 2,3,4,5-Tetrahydrodipicolinate + NADP+ + H2O <=> (2S,4S)-4-Hydroxy-2,3,4,5-tetrahydrodipicolinate + NADPH + H+ (R04199, EC 1.17.1.8). Catalysed by 4-hydroxy-tetrahydrodipicolinate reductase: dapB.
* 2,3,4,5-Tetrahydrodipicolinate <=> N-Succinyl-2-L-amino-6-oxoheptanedioate. Succinyl-CoA + 2,3,4,5-Tetrahydrodipicolinate + H2O <=> CoA + N-Succinyl-2-L-amino-6-oxoheptanedioate (R04365, EC 2.3.1.117). Catalysed by 2,3,4,5-tetrahydropyridine-2,6-dicarboxylate N-succinyltransferase: dapD (RNZ41_04340).
* N-Succinyl-LL-2,6-diaminoheptanedioate <=> N-Succinyl-2-L-amino-6-oxoheptanedioate. N-Succinyl-LL-2,6-diaminoheptanedioate + 2-Oxoglutarate <=> N-Succinyl-2-L-amino-6-oxoheptanedioate + L-Glutamate (R04475, EC 2.6.1.17). Catalysed by N-succinyldiaminopimelate aminotransferase: dapC (RNZ41_01495).
* trans-3-Chloro-2-propene-1-ol <=> trans-3-Chloroallyl aldehyde. trans-3-Chloro-2-propene-1-ol + NAD+ <=> trans-3-Chloroallyl aldehyde + NADH + H+ (R05233, EC 1.1.1.1). Catalysed by S-(hydroxymethyl)glutathione dehydrogenase / alcohol dehydrogenase: RNZ41_00875.
* cis-3-Chloro-2-propene-1-ol <=> cis-3-Chloroallyl aldehyde. cis-3-Chloro-2-propene-1-ol + NAD+ <=> cis-3-Chloroallyl aldehyde + NADH + H+ (R05234, EC 1.1.1.1). Catalysed by S-(hydroxymethyl)glutathione dehydrogenase / alcohol dehydrogenase: RNZ41_00875.
* Benzoylacetyl-CoA <=> Benzoyl-CoA. Benzoylacetyl-CoA + CoA <=> Benzoyl-CoA + Acetyl-CoA (R05506, EC 2.3.1.16). Catalysed by acetyl-CoA acyltransferase: fadA.
* 1-Hydroxymethylnaphthalene <=> 1-Naphthaldehyde. 1-Hydroxymethylnaphthalene + NAD+ <=> 1-Naphthaldehyde + NADH + H+ (R06917, EC 1.1.1.1). Catalysed by S-(hydroxymethyl)glutathione dehydrogenase / alcohol dehydrogenase: RNZ41_00875.
* (2-Naphthyl)methanol <=> 2-Naphthaldehyde. (2-Naphthyl)methanol + NAD+ <=> 2-Naphthaldehyde + NADH + H+ (R06927, EC 1.1.1.1). Catalysed by S-(hydroxymethyl)glutathione dehydrogenase / alcohol dehydrogenase: RNZ41_00875.
* Trinitrotoluene <=> 4-Hydroxylamino-2,6-dinitrotoluene. Trinitrotoluene + 2 NADPH + 2 H+ <=> 4-Hydroxylamino-2,6-dinitrotoluene + 2 NADP+ + H2O (R08014, EC 1.-.-.-). Catalysed by N-ethylmaleimide reductase: nemA (RNZ41_09310).
* Trinitrotoluene <=> 4-Hydroxylamino-2,6-dinitrotoluene. Trinitrotoluene + 2 NADH + 2 H+ <=> 4-Hydroxylamino-2,6-dinitrotoluene + 2 NAD+ + H2O (R08017, EC 1.-.-.-). Catalysed by N-ethylmaleimide reductase: nemA.
* Trinitrotoluene <=> 2-Hydroxylamino-4,6-dinitrotoluene. Trinitrotoluene + 2 NADH + 2 H+ <=> 2-Hydroxylamino-4,6-dinitrotoluene + 2 NAD+ + H2O (R08042, EC 1.-.-.-). Catalysed by N-ethylmaleimide reductase: nemA.
* Methanesulfonic acid <=> Sulfite. Methanesulfonic acid + Reduced FMN + Oxygen <=> FMN + Sulfite + H2O + Formaldehyde (R10206, EC 1.14.14.34, 1.14.14.5). Catalysed by FMN reductase: msuE (RNZ41_01965); alkanesulfonate monooxygenase: ssuD (RNZ41_01975).
* 3,24-Dioxocholest-4-en-26-oyl-CoA <=> 3-Oxochol-4-en-24-oyl-CoA. 3,24-Dioxocholest-4-en-26-oyl-CoA + CoA <=> 3-Oxochol-4-en-24-oyl-CoA + Propanoyl-CoA (R13467, EC 2.3.1.16). Catalysed by acetyl-CoA acyltransferase: fadA.
* 3,22-Dioxochol-4-en-24-oyl-CoA <=> 3-Oxopregnene-20-carboxyl-CoA. 3,22-Dioxochol-4-en-24-oyl-CoA + CoA <=> 3-Oxopregnene-20-carboxyl-CoA + Acetyl-CoA (R13471, EC 2.3.1.16). Catalysed by acetyl-CoA acyltransferase: fadA.
* 3-[(3aS,4S,5R,7aS)-5-Hydroxy-7a-methyl-1-oxooctahydro-1H-inden-4-yl]-3-oxopropanoyl-CoA <=> (3aS,4S,5R,7aS)-5-Hydroxy-7a-methyl-1-oxooctahydro-1H-indene-4-carboxyl-CoA + Acetyl-CoA. 3-[(3aS,4S,5R,7aS)-5-Hydroxy-7a-methyl-1-oxooctahydro-1H-inden-4-yl]-3-oxopropanoyl-CoA + CoA <=> (3aS,4S,5R,7aS)-5-Hydroxy-7a-methyl-1-oxooctahydro-1H-indene-4-carboxyl-CoA + Acetyl-CoA (R13479, EC 2.3.1.16). Catalysed by acetyl-CoA acyltransferase: fadA.
* 9-Carboxy-6-methyl-3,7-dioxononanoyl-CoA <=> 7-Carboxy-4-methyl-5-oxoheptanoyl-CoA. 9-Carboxy-6-methyl-3,7-dioxononanoyl-CoA + CoA <=> 7-Carboxy-4-methyl-5-oxoheptanoyl-CoA + Acetyl-CoA (R13483, EC 2.3.1.16). Catalysed by acetyl-CoA acyltransferase: fadA.

Other genes on the map
* fdx (RNZ41_05555): ferredoxin, 2Fe-2S [K04755]

Name of this pathway: Microbial metabolism in diverse environments - Moraxella sp. DOX410
KEGG pathway mow01120
Class: Pathway map

Modules complete in this genome
* Pentose phosphate pathway, non-oxidative phase, fructose-6P => ribose-5P (M00007)
* Dissimilatory nitrate reduction, nitrate => ammonia (M00530)
* Phosphate acetyltransferase-acetate kinase pathway, acetyl-CoA => acetate (M00579)
* CAM (Crassulacean acid metabolism), dark (M00168)
* Methylcitrate cycle (M00982)
